One subsystem of Path2Models BMID000000141209, a genome-scale metabolic model of Streptococcus gallolyticus (strain ATCC BAA-2069): 19 reactions and 17 genes.
The model assigns no subsystems; reactions are grouped by the KEGG pathway of their KEGG reaction, so a group may be only a fragment of its pathway. Arrows are two-way because the pipeline did not curate directions.

reaction | equation | compartment | EC | gene rule | PMID
pyruvate:pyruvate acetaldehydetransferase (decarboxylating) | H(+) + 2 pyruvate ⇌ CO(2) + 2-acetyllactate | intracellular | 2.2.1.6, 4.1.3.18 | SGGBAA2069_c02930 or SGGBAA2069_c02940 or SGGBAA2069_c08140 | -
2,3-Dihydroxy-3-methylbutanoate:NADP+ oxidoreductase (isomerizing) | H(+) + 2-acetyllactate + NADPH ⇌ NADP(+) + 2,3-dihydroxy-3-methylbutanoate | intracellular | 1.1.1.86 | SGGBAA2069_c02950 | -
2,3-Dihydroxy-3-methylbutanoate hydro-lyase | 2,3-dihydroxy-3-methylbutanoate ⇌ H2O + 3-methyl-2-oxobutanoate | intracellular | 4.2.1.9 | SGGBAA2069_c02920 | -
L-Valine:2-oxoglutarate aminotransferase | 3-methyl-2-oxobutanoate + L-glutamate ⇌ L-valine zwitterion + 2-oxoglutarate | intracellular | 2.6.1.42, 2.6.1.6 | SGGBAA2069_c09540 or SGGBAA2069_c18300 | -
5,10-Methylenetetrahydrofolate:3-methyl-2-oxobutanoate hydroxymethyltransferase | (6R)-5,10-methylenetetrahydrofolate + H2O + 3-methyl-2-oxobutanoate ⇌ (6S)-5,6,7,8-tetrahydrofolate + 2-dehydropantoate | intracellular | 2.1.2.11 | SGGBAA2069_c01790 | -
(R)-Pantoate:NADP+ 2-oxidoreductase | H(+) + NADPH + 2-dehydropantoate ⇌ NADP(+) + (R)-pantoate | intracellular | 1.1.1.169 | SGGBAA2069_c02470 | -
(R)-Pantoate:beta-alanine ligase (AMP-forming) | H(+) + diphosphate(3-) + AMP + (R)-pantothenate ⇌ beta-alanine zwitterion + ATP + (R)-pantoate | intracellular | 6.3.2.1 | SGGBAA2069_c01780 | -
L-aspartate 1-carboxy-lyase (beta-alanine-forming) | H(+) + L-aspartate(1-) ⇌ CO(2) + beta-alanine zwitterion | intracellular | 4.1.1.11, 4.1.1.15 | SGGBAA2069_c01770 | -
Pantothenate amidohydrolase | H2O + (R)-pantothenate ⇌ beta-alanine zwitterion + (R)-pantoate | intracellular | 3.5.1.22 | SGGBAA2069_c01780 | -
N-[(R)-4'-Phosphopantothenoyl]-L-cysteine carboxy-lyase | H(+) + N-[(R)-4-phosphonatopantothenoyl]-L-cysteinate ⇌ CO(2) + D-pantetheine 4'-phosphate | intracellular | 4.1.1.36 | SGGBAA2069_c11080 | -
ATP:pantothenate 4'-phosphotransferase | H(+) + D-pantetheine 4'-phosphate + ADP ⇌ pantetheine + ATP | intracellular | 2.7.1.33, 2.7.1.34 | SGGBAA2069_c11270 | -
ATP:pantetheine-4'-phosphate adenylyltransferase | H(+) + ATP + D-pantetheine 4'-phosphate ⇌ diphosphate(3-) + 3'-dephospho-CoA(2-) | intracellular | 2.7.7.3 | SGGBAA2069_c04720 | -
ATP:dephospho-CoA 3'-phosphotransferase | H(+) + CoA + ADP ⇌ ATP + 3'-dephospho-CoA(2-) | intracellular | 2.7.1.24 | SGGBAA2069_c16540 | -
Dephospho-CoA nucleotidohydrolase | H2O + 3'-dephospho-CoA(2-) ⇌ 2 H(+) + AMP + D-pantetheine 4'-phosphate | intracellular | 3.6.1.9 | SGGBAA2069_c04720 | -
(R)-4'-Phosphopantothenate:L-cysteine ligase | H(+) + diphosphate(3-) + AMP + N-[(R)-4-phosphonatopantothenoyl]-L-cysteinate ⇌ ATP + (R)-4'-phosphopantothenate + L-cysteine zwitterion | intracellular | 6.3.2.5 | SGGBAA2069_c11070 | -
(R)-4'-Phosphopantothenate:L-cysteine ligase | (R)-4'-phosphopantothenate + L-cysteine zwitterion + CTP(3-) ⇌ H(+) + diphosphate(3-) + CMP + N-[(R)-4-phosphonatopantothenoyl]-L-cysteinate | intracellular | 6.3.2.5 | SGGBAA2069_c11070 | -
ATP:pantothenate 4'-phosphotransferase | H(+) + N-[(R)-4-phosphonatopantothenoyl]-L-cysteinate + ADP ⇌ ATP + N-[(R)-pantothenoyl]-L-cysteinate | intracellular | 2.7.1.33 | SGGBAA2069_c11270 | -
ATP:pantothenate 4'-phosphotransferase | H(+) + (R)-4'-phosphopantothenate + ADP ⇌ ATP + (R)-pantothenate | intracellular | 2.7.1.33 | SGGBAA2069_c11270 | -
CoA:apo-[acyl-carrier-protein] pantetheinephosphotransferase | CoA + apo-[acyl-carrier protein] ⇌ adenosine 3',5'-bisphosphate + holo-[acyl-carrier protein] | intracellular | 2.7.8.-, 2.7.8.7 | SGGBAA2069_c18410 | -

Subsystem: Pantothenate and CoA biosynthesis